Pathway: Phosphotransferase system (PTS) - Corynebacterium ulcerans 210931
KEGG pathway cuq02060
Organism: Corynebacterium ulcerans 210931 (Prokaryotes > Bacteria > Actinomycetota > Corynebacterium)
The steps and any description are KEGG's general ones. This genome's genes are matched to them by orthology.
Class: Environmental Information Processing > Membrane transport

The phosphoenolpyruvate (PEP)-dependent phosphotransferase system (PTS) is a major mechanism used by bacteria for uptake of carbohydrates, particularly hexoses, hexitols, and disaccharides, where the source of energy is from PEP. The PTS consists of two general components, enzyme I (EI) and histidine phosphocarrier protein (HPr), and of membrane-bound sugar specific permeases (enzymes II). Each enzyme II (EII) complex consists of one or two hydrophobic integral membrane domains (domains C and D) and two hydrophilic domains (domains A and B). EII complexes may exist as distinct proteins or as a single multidomain protein. The PTS catalyzes the uptake of carbohydrates and their conversion into their respective phosphoesters during transport. There are four successive phosphoryl transfers in the PTS. Initial autophosphorylation of EI, using PEP as a substrate, is followed by transfer of the phosphoryl group from EI to HPr. EIIA catalyzes the self-phosphoryl transfer from HPr after which the phosphoryl group is transferred to histidine or cysteine residues of EIIB. The sugar is transported through the membrane-bound EIIC and is phosphorylated by the appropriate sugar-specific EIIB.

## Interactions and regulation (reference wiring, genes placed by orthology)
- ptsl activates ptsH by phosphorylation.
- ptsH activates nagE2, nagE1, ptsG, the complex of ulaA + sgaA and manP by phosphorylation.
- nagE2 is linked to D-Glucose 6-phosphate (relation type not given).
- nagE1 is linked to N-Acetyl-D-glucosamine 6-phosphate (relation type not given).
- nagE2 is linked to Maltose 6'-phosphate/D-Glucose 6-phosphate (relation type not given).
- ptsG is linked to Arbutin 6-phosphate/Salicin 6-phosphate (relation type not given).
- nagE2 is linked to Arbutin 6-phosphate/Salicin 6-phosphate/6-Phospho-beta-D-glucosyl-(1,4)-D-glucose (relation type not given).
- nagE2 is linked to N-Acetylmuramic acid 6-phosphate (relation type not given).
- nagE2 is linked to alpha,alpha'-Trehalose 6-phosphate (relation type not given).
- manP activates D-Mannose 6-phosphate by phosphorylation.
- The complex of ulaA + sgaA is linked to L-Ascorbate 6-phosphate (relation type not given).
- ptsH activates ptsF by phosphorylation.
- D-Glucose is linked to nagE2 (relation type not given).
- fruK is linked to beta-D-Fructose 1,6-bisphosphate (relation type not given).
- N-Acetyl-D-glucosamine is linked to nagE1 (relation type not given).
- Maltose/D-Glucose is linked to nagE2 (relation type not given).
- Arbutin/Salicin is linked to ptsG (relation type not given).
- Arbutin/Salicin/Cellobiose is linked to nagE2 (relation type not given).
- alpha,alpha-Trehalose is linked to nagE2 (relation type not given).
- N-Acetylmuramate is linked to nagE2 (relation type not given).
- D-Mannose activates manP by phosphorylation.
- Ascorbate is linked to the complex of ulaA + sgaA (relation type not given).

## Genes
- ptsl (Cul210931_1298): Phosphoenolpyruvate-protein phosphotransferase [K08483; EC 2.7.3.9]
- ptsH (Cul210931_1302): Phosphocarrier protein HPr [K02784]
- nagE2 (Cul210931_0172): PTS system N-acetylglucosamine-specific component II [K02777; EC 2.7.1.-]
- nagE1 (Cul210931_0171): PTS system N-acetylglucosamine-specific component II [K02804; EC 2.7.1.193]
- ptsG (Cul210931_0994): Phosphotransferase system II Component [K02757; EC 2.7.1.-]
- manP (Cul210931_1396): PPTS system mannose-specific EIIBCA component [K25814; EC 2.7.1.191]
- sgaA (Cul210931_0124): PTS system, IIA component [K02821; EC 2.7.1.194]
- ulaA (Cul210931_0125): Ascorbate-specific permease IIC component [K03475]
- ptsF (Cul210931_1301): PTS system fructose-specific EIIABC component [K02770; EC 2.7.1.202]
- fruK (Cul210931_1300): 1-phosphofructokinase [K00882; EC 2.7.1.56]
